Anthocyanin biosynthesis in Lacticaseibacillus rhamnosus
Subsystem of Lactobacillus rhamnosus strain Lrh15 (Tjmoutinho/Lactobacillus), a genome-scale metabolic model of Lacticaseibacillus rhamnosus. It holds 6 reactions and 1 gene.
The model file names no subsystems; reactions are grouped by the subsystem or pathway that their identifiers have in BiGG, VMH, KEGG or MetaCyc, so a group may be only a fragment of its pathway.

- 4-Coumaroyl-CoA + Pelargonin <-> CoA + Pelargonidin 3-O-beta-D-glucoside 5-O-(6-coumaroyl-beta-D-glucoside) in the cytosol. hydroxycinnamoyl-CoA:anthocyanidin 3,5-diglucoside 5-O-glucoside-6'''-O-hydroxycinnamoyltransferase (EC 2.3.1.153), encoded by 47715_._147_._peg_._2090.
- Caffeoyl-CoA + Cyanin <-> CoA + Cyanidin 3-glucoside 5-caffeoylglucoside in the cytosol. hydroxycinnamoyl-CoA:anthocyanidin 3,5-diglucoside 5-O-glucoside-6'''-O-hydroxycinnamoyltransferase (EC 2.3.1.153), encoded by 47715_._147_._peg_._2090.
- Caffeoyl-CoA + Delphin <-> CoA + Delphinidin 3-glucoside 5-caffoyl-glucoside in the cytosol. hydroxycinnamoyl-CoA:anthocyanidin 3,5-diglucoside 5-O-glucoside-6'''-O-hydroxycinnamoyltransferase (EC 2.3.1.153), encoded by 47715_._147_._peg_._2090.
- 4-Coumaroyl-CoA + Delphin <-> CoA + Delphinidin 3-O-beta-D-glucoside 5-O-(6-coumaroyl-beta-D-glucoside) in the cytosol. hydroxycinnamoyl-CoA:anthocyanidin 3,5-diglucoside 5-O-glucoside-6'''-O-hydroxycinnamoyltransferase (EC 2.3.1.153), encoded by 47715_._147_._peg_._2090.
- Caffeoyl-CoA + Pelargonin <-> CoA + Pelargonidin 3-glucoside 5-caffeoylglucoside in the cytosol. hydroxycinnamoyl-CoA:anthocyanidin 3,5-diglucoside 5-O-glucoside-6'''-O-hydroxycinnamoyltransferase (EC 2.3.1.153), encoded by 47715_._147_._peg_._2090.
- 4-Coumaroyl-CoA + Cyanin <-> CoA + Cyanidin 3-O-beta-D-glucoside 5-O-(6-coumaroyl-beta-D-glucoside) in the cytosol. hydroxycinnamoyl-CoA:anthocyanidin 3,5-diglucoside 5-O-glucoside-6'''-O-hydroxycinnamoyltransferase (EC 2.3.1.153), encoded by 47715_._147_._peg_._2090.